# Cardiolipin Biosynthesis CL(a-13:0/a-13:0/i-14:0/25:0) (SMP0350283)

Organism: Homo sapiens
Category: Metabolite Pathway / Metabolic

## Summary
Cardiolipin (CL) is an important component of the inner mitochondrial membrane where it constitutes about 20% of the total lipid composition. It is essential for the optimal function of numerous enzymes that are involved in mitochondrial energy metabolism (Wikipedia). Cardiolipin biosynthesis occurs mainly in the mitochondria, but there also exists an alternative synthesis route for CDP-diacylglycerol that takes place in the endoplasmic reticulum. This second route may supplement this pathway. All membrane-localized enzymes are coloured dark green in the image. First, dihydroxyacetone phosphate (or glycerone phosphate) from glycolysis is used by the cytosolic enzyme glycerol-3-phosphate dehydrogenase [NAD(+)] to synthesize sn-glycerol 3-phosphate. Second, the mitochondrial outer membrane enzyme glycerol-3-phosphate acyltransferase esterifies an acyl-group to the sn-1 position of sn-glycerol 3-phosphate to form 1-acyl-sn-glycerol 3-phosphate (lysophosphatidic acid or LPA). Third, the enzyme 1-acyl-sn-glycerol-3-phosphate acyltransferase converts LPA into phosphatidic acid (PA or 1,2-diacyl-sn-glycerol 3-phosphate) by esterifying an acyl-group to the sn-2 position of the glycerol backbone. PA is then transferred to the inner mitochondrial membrane to continue cardiolipin synthesis. Fourth, magnesium-dependent phosphatidate cytidylyltransferase catalyzes the conversion of PA into CDP-diacylglycerol. Fifth, CDP-diacylglycerol--glycerol-3-phosphate 3-phosphatidyltransferase synthesizes phosphatidylglycerophosphate (PGP). Sixth, phosphatidylglycerophosphatase and protein-tyrosine phosphatase dephosphorylates PGP to form phosphatidylglycerol (PG). Last, cardiolipin synthase catalyzes the synthesis of cardiolipin by transferring a phosphatidyl group from a second CDP-diacylglycerol to PG. It requires a divalent metal cation cofactor.

## Proteins
Glycerol-3-phosphate dehydrogenase [NAD(+)], cytoplasmic (GPD1, P21695); 1-Acyl-sn-glycerol-3-phosphate acyltransferase epsilon (AGPAT5, Q9NUQ2); Phosphatidate cytidylyltransferase 2 (CDS2, O95674); CDP-diacylglycerol--glycerol-3-phosphate 3-phosphatidyltransferase, mitochondrial (PGS1, Q32NB8); Phosphatidylglycerophosphatase and protein-tyrosine phosphatase 1 (PTPMT1, Q8WUK0); Cardiolipin synthase (CRLS1, Q9UJA2); Glycerol-3-phosphate acyltransferase

## Genes in the diagram
GPAM

## Metabolites
Anteisotridecanoyl-CoA; CDP-DG(a-13:0/a-13:0); Coenzyme A; Cytidine monophosphate; Cytidine triphosphate; Dihydroxyacetone phosphate; Glycerol 3-phosphate; Hydrogen Ion; LysoPA(a-13:0/0:0); NAD; NADH; PA(a-13:0/a-13:0); PG(16:0/16:0); PGP(a-13:0/a-13:0); Phosphate; Pyrophosphate; Water

## Reactions among these elements
1. Dihydroxyacetone phosphate + NADH => Glycerol 3-phosphate + NAD; catalysed by Glycerol-3-phosphate dehydrogenase [NAD(+)], cytoplasmic (GPD1)
2. Anteisotridecanoyl-CoA + Glycerol 3-phosphate => Coenzyme A + LysoPA(a-13:0/0:0); catalysed by Glycerol-3-phosphate acyltransferase (GPAM)
3. LysoPA(a-13:0/0:0) + Anteisotridecanoyl-CoA => PA(a-13:0/a-13:0) + Coenzyme A; catalysed by 1-Acyl-sn-glycerol-3-phosphate acyltransferase epsilon (AGPAT5)
4. Cytidine triphosphate + PA(a-13:0/a-13:0) => Pyrophosphate + CDP-DG(a-13:0/a-13:0); catalysed by Phosphatidate cytidylyltransferase 2 (CDS2)
5. CDP-DG(a-13:0/a-13:0) + Glycerol 3-phosphate => PGP(a-13:0/a-13:0) + Cytidine monophosphate; catalysed by CDP-diacylglycerol--glycerol-3-phosphate 3-phosphatidyltransferase, mitochondrial (PGS1)

## References
PMID 16678169, PMID 21173190, PMID 22409430, PMID 16460752, PMID 24549054, PMID 7772607, PMID 14702039, PMID 17974005